Threonine and Lysine Metabolism in an organism or community that the file does not name
Subsystem of SRR9206446.asm1 (Gibbons-Lab/2021_microbiome_course_data), a genome-scale metabolic model of an organism or community that the file does not name. It holds 15 reactions and 21 genes.
The model file names no subsystems; reactions are grouped by the subsystem or pathway that their identifiers have in BiGG, VMH, KEGG or MetaCyc, so a group may be only a fragment of its pathway.

1. Aspartate kinase, EC 2.7.2.4
   L-Aspartate + ATP <=> 4-Phospho-L-aspartate + ADP  (cytosol)
   Genes: k141_33_8 or k141_36_136
   Rhea 23776, 23777; KEGG R00480; MetaNetX MNXR96085

2. Aspartate-semialdehyde dehydrogenase, EC 1.2.1.11
   L-Aspartate 4-semialdehyde + NADP+ + Phosphate <=> 4-Phospho-L-aspartate + H+ + NADPH  (cytosol)
   Genes: k141_38_65
   Rhea 24284, 24285; KEGG R02291; MetaNetX MNXR96039

3. L-allo-threonine dehydrogenase, EC 1.1.1.381
   L-Allo-threonine + NADP+ <=> L-2-Amino-3-oxobutanoate + H+ + NADPH  (cytosol)
   Genes: k141_72_11
   Rhea 30055, 30056; KEGG R10851; MetaNetX MNXR96121

4. Homoserine dehydrogenase (NADPH), EC 1.1.1.3
   L-Homoserine + NADP+ <=> L-Aspartate 4-semialdehyde + H+ + NADPH  (cytosol)
   Genes: k141_33_8
   Rhea 15761, 15762; KEGG R01775; MetaNetX MNXR100734

5. Dihydrodipicolinate synthase
   L-Aspartate 4-semialdehyde + Pyruvate => 2,3-Dihydrodipicolinate + 2 H2O + H+  (cytosol)
   Genes: k141_63_121
   Rhea 14845, 14846; MetaNetX MNXR125801

6. Dihydrodipicolinate reductase (NADPH), EC 1.3.1.26
   2,3-Dihydrodipicolinate + H+ + NADPH => NADP+ + 2,3,4,5-Tetrahydrodipicolinate  (cytosol)
   Genes: k141_129_110
   MetaNetX MNXR134418

7. Tetrahydrodipicolinate succinylase, EC 2.3.1.117
   H2O + Succinyl-CoA + 2,3,4,5-Tetrahydrodipicolinate => CoA + N-Succinyl-2-L-amino-6-oxoheptanedioate  (cytosol)
   Genes: k141_36_47 or k141_85_18
   Rhea 17325, 17326; KEGG R04365; MetaNetX MNXR104806

8. Succinyldiaminopimelate transaminase, EC 2.6.1.17
   2-Oxoglutarate + N-Succinyl-LL-2,6-diaminoheptanedioate <=> L-Glutamate + N-Succinyl-2-L-amino-6-oxoheptanedioate  (cytosol)
   Genes: k141_129_43 or k141_45_101 or k141_61_62 or k141_6_12 or k141_85_123
   Rhea 11960, 11961; KEGG R04475; MetaNetX MNXR104301

9. Succinyl-diaminopimelate desuccinylase, EC 3.5.1.18
   H2O + N-Succinyl-LL-2,6-diaminoheptanedioate => LL-2,6-Diaminoheptanedioate + Succinate  (cytosol)
   Genes: k141_83_50
   Rhea 22608, 22609; KEGG R02734; MetaNetX MNXR104300

10. Diaminopimelate epimerase, EC 5.1.1.7
   LL-2,6-Diaminoheptanedioate <=> Meso-2,6-Diaminoheptanedioate  (cytosol)
   Genes: k141_51_12
   Rhea 15393, 15394; KEGG R02735; MetaNetX MNXR97143

11. Diaminopimelate decarboxylase, EC 4.1.1.20
   Meso-2,6-Diaminoheptanedioate + H+ => CO2 + L-Lysine  (cytosol)
   Genes: k141_36_137
   Rhea 15101, 15102; KEGG R00451; MetaNetX MNXR97141

12. Lysine decarboxylase, EC 4.1.1.18
   H+ + L-Lysine => 1,5-Diaminopentane + CO2  (cytosol)
   Genes: k141_27_45
   Rhea 22352, 22353; KEGG R00462; MetaNetX MNXR101256

13. L-allo-Threonine Aldolase
   L-Allo-threonine => Acetaldehyde + Glycine  (cytosol)
   Genes: k141_68_12 or k141_75_70

14. Threonine synthase, EC 4.2.3.1
   H2O + O-Phospho-L-homoserine => Phosphate + L-Threonine  (cytosol)
   Genes: k141_33_10
   Rhea 10840, 10841; KEGG R01466; MetaNetX MNXR104846

15. Threonine aldolase, EC 4.1.2.48, 4.1.2.5
   L-Threonine => Acetaldehyde + Glycine  (cytosol)
   Genes: k141_36_17 or k141_68_12 or k141_75_70
   Rhea 19625, 19626; KEGG R00751; MetaNetX MNXR104833